486.36 (emmamglass/PATHGENN): Metabolism of xenobiotics by cytochrome P450
Organism: Neisseria lactamica
20 reactions and 5 genes.
The model file names no subsystems; reactions are grouped by the subsystem or pathway that their identifiers have in BiGG, VMH, KEGG or MetaCyc, so a group may be only a fragment of its pathway.
Identifiers like nla:NLA_16930 are KEGG genes, often of other species, which seem to stand in for this genome's matching genes.

1. Trichloroethanol:NAD+ oxidoreductase, EC 1.1.1.1
   Chloral hydrate + NADH + H+ <-> Trichloroethanol + H2O + NAD  (cytosol)
   Genes: nla:NLA_16930 or nmz:NMBNZ0533_1293 or std:SPPN_10495

2. glutathione-S-transferase, EC 2.5.1.18
   GSH + 2,3-Epoxyaflatoxin B1 <-> Aflatoxin B1exo-8,9-epoxide-GSH  (cytosol)
   Genes: calo:Cal7507_4477 or azq:G3580_12090

3. 1,1-Dichloroethylene-Epoxide:Glutathione S-(Chloroepoxyethyl)Transferase [2-(S-Glutathionyl)Acetyl-Chloride-Forming], EC 2.5.1.18
   2,2-Dichlorooxirane + GSH <-> 2-(S-Glutathionyl)acetyl chloride + Cl- + H+  (cytosol)
   Genes: calo:Cal7507_4477 or azq:G3580_12090

4. Trichloroethene:Glutathione S-(1,2-Dichlorovinyl)Transferase, EC 2.5.1.18
   TCE + GSH <-> DCVG + H+ + Cl-  (cytosol)
   Genes: calo:Cal7507_4477 or azq:G3580_12090

5. 2-(S-Glutathionyl)Acetyl-Chloride:Glutathione 2-(S-Glutathionyl)Acetyltransferase, EC 2.5.1.18
   GSH + 2-(S-Glutathionyl)acetyl chloride <-> 2-(S-Glutathionyl)acetyl glutathione + H+ + Cl-  (cytosol)
   Genes: calo:Cal7507_4477 or azq:G3580_12090

6. Chloroacetyl-Chloride:Glutathione S-Chloroacetyltransferase, EC 2.5.1.18
   Chloroacetyl chloride + GSH <-> S-(2-Chloroacetyl)glutathione + H+ + Cl-  (cytosol)
   Genes: calo:Cal7507_4477 or azq:G3580_12090

7. 1-Nitro-5-Hydroxy-6-Glutathionyl-5,6-Dihydronaphthalene Glutathione-Lyase (Epoxide-Forming), EC 2.5.1.18
   1-Nitronaphthalene-5,6-oxide + GSH <-> 1-Nitro-5-hydroxy-6-glutathionyl-5,6-dihydronaphthalene  (cytosol)
   Genes: calo:Cal7507_4477 or azq:G3580_12090

8. 1-Nitro-7-Hydroxy-8-Glutathionyl-7,8-Dihydronaphthalene Glutathione-Lyase (Epoxide-Forming), EC 2.5.1.18
   1-Nitronaphthalene-7,8-oxide + GSH <-> 1-Nitro-7-hydroxy-8-glutathionyl-7,8-dihydronaphthalene  (cytosol)
   Genes: calo:Cal7507_4477 or azq:G3580_12090

9. 2,3-Dihydro-2-S-Glutathionyl-3-Hydroxy Bromobenzene Glutathione-Lyase (Epoxide-Forming), EC 2.5.1.18
   Bromobenzene-2,3-oxide + GSH <-> 2,3-Dihydro-2-S-glutathionyl-3-hydroxy bromobenzene  (cytosol)
   Genes: calo:Cal7507_4477 or azq:G3580_12090

10. 7,8-dihydro-7-hydroxy-8-S-glutathionyl-benzo[a]pyrene hydrolase, EC 2.5.1.18
   Benzo[a]pyrene-cis-7,8-dihydrodiol + GSH <-> 7,8-Dihydro-7-hydroxy-8-S-glutathionyl-benzo[a]pyrene + H2O  (cytosol)
   Genes: calo:Cal7507_4477 or azq:G3580_12090

11. (1S)-Hydroxy-(2S)-Glutathionyl-1,2-Dihydronaphthalene Glutathione-Lyase (Epoxide-Forming), EC 2.5.1.18
   (1S,2R)-Naphthalene epoxide + GSH <-> (1S)-Hydroxy-(2S)-glutathionyl-1,2-dihydronaphthalene  (cytosol)
   Genes: calo:Cal7507_4477 or azq:G3580_12090

12. S-(2,2-Dichloro-1-Hydroxy)Ethyl-Glutathione 2,2-Dichloroacetaldehyde-Lyase (Glutathione-Forming), EC 2.5.1.18
   2,2-Dichloroacetaldehyde + GSH <-> S-(2,2-Dichloro-1-hydroxy)ethyl glutathione  (cytosol)
   Genes: calo:Cal7507_4477 or azq:G3580_12090

13. 4,5-Dihydro-4-Hydroxy-5-S-Glutathionyl-Benzo[A]Pyrene Glutathione-Lyase (Epoxide-Forming), EC 2.5.1.18
   Benzo[a]pyrene-4,5-oxide + GSH <-> 4,5-Dihydro-4-hydroxy-5-S-glutathionyl-benzo[a]pyrene  (cytosol)
   Genes: calo:Cal7507_4477 or azq:G3580_12090

14. 2-Bromoacetaldehyde:Glutathione S-(Formylmethyl)Transferase, EC 2.5.1.18
   2-Bromoacetaldehyde + GSH <-> HBr + S-(Formylmethyl)glutathione + H+  (cytosol)
   Genes: calo:Cal7507_4477 or azq:G3580_12090

15. 1,2-Dibromoethane:Glutathione Ethylenetransferase, EC 2.5.1.18
   1,2-Dibromoethane + GSH <-> Glutathione episulfonium ion + H+ + 2 HBr  (cytosol)
   Genes: calo:Cal7507_4477 or azq:G3580_12090

16. (1R)-Glutathionyl-(2R)-Hydroxy-1,2-Dihydronaphthalene Glutathione-Lyase (Epoxide-Forming), EC 2.5.1.18
   GSH + (1S,2R)-Naphthalene epoxide <-> (1R)-Glutathionyl-(2R)-hydroxy-1,2-dihydronaphthalene  (cytosol)
   Genes: calo:Cal7507_4477 or azq:G3580_12090

17. 3,4-Dihydro-3-Hydroxy-4-S-Glutathionyl Bromobenzene Glutathione-Lyase (Epoxide-Forming), EC 2.5.1.18
   Bromobenzene-3,4-oxide + GSH <-> 3,4-Dihydro-3-hydroxy-4-S-glutathionyl bromobenzene  (cytosol)
   Genes: calo:Cal7507_4477 or azq:G3580_12090

18. 1-Nitro-5-Glutathionyl-6-Hydroxy-5,6-Dihydronaphthalene Glutathione-Lyase (Epoxide-Forming), EC 2.5.1.18
   GSH + 1-Nitronaphthalene-5,6-oxide <-> 1-Nitro-5-glutathionyl-6-hydroxy-5,6-dihydronaphthalene  (cytosol)
   Genes: calo:Cal7507_4477 or azq:G3580_12090

19. (1R)-Hydroxy-(2R)-Glutathionyl-1,2-Dihydronaphthalene Glutathione-Lyase (Epoxide-Forming), EC 2.5.1.18
   (1R,2S)-Naphthalene epoxide + GSH <-> (1R)-Hydroxy-(2R)-glutathionyl-1,2-dihydronaphthalene  (cytosol)
   Genes: calo:Cal7507_4477 or azq:G3580_12090

20. 1-Nitro-7-Glutathionyl-8-Hydroxy-7,8-Dihydronaphthalene Glutathione-Lyase (Epoxide-Forming), EC 2.5.1.18
   GSH + 1-Nitronaphthalene-7,8-oxide <-> 1-Nitro-7-glutathionyl-8-hydroxy-7,8-dihydronaphthalene  (cytosol)
   Genes: calo:Cal7507_4477 or azq:G3580_12090